A KEGG organism pathway
Organism: Promicromonospora sp. Populi (Prokaryotes > Bacteria > Actinomycetota > Promicromonospora)
Derived from the reference map by orthology, which does not show that the pathway is active here.
Only part of this genome's gene assignments is listed here.

Reaction sequence 1 (genes listed for only part of it)
(1) Pyruvate => (S)-2-Acetolactate. (S)-2-Acetolactate + CO2 <=> 2 Pyruvate (R00226, EC 2.2.1.6). Catalysed by acetolactate synthase I/III small subunit: ilvN (AB1046_11610).
(2) (S)-2-Acetolactate <=> 3-Hydroxy-3-methyl-2-oxobutanoic acid (R05071, EC 1.1.1.86). Catalysed by ketol-acid reductoisomerase: ilvC (AB1046_11605).
(3) 3-Hydroxy-3-methyl-2-oxobutanoic acid => (R)-2,3-Dihydroxy-3-methylbutanoate. (R)-2,3-Dihydroxy-3-methylbutanoate + NADP+ <=> 3-Hydroxy-3-methyl-2-oxobutanoic acid + NADPH + H+ (R04440, EC 1.1.1.86). Catalysed by ketol-acid reductoisomerase: ilvC.
* Alternative to steps 2-3: (S)-2-Acetolactate => (R)-2,3-Dihydroxy-3-methylbutanoate. (R)-2,3-Dihydroxy-3-methylbutanoate + NADP+ <=> (S)-2-Acetolactate + NADPH + H+ (R04439, EC 1.1.1.86). Catalysed by ketol-acid reductoisomerase: ilvC.
(4) (R)-2,3-Dihydroxy-3-methylbutanoate => 3-Methyl-2-oxobutanoic acid. (R)-2,3-Dihydroxy-3-methylbutanoate <=> 3-Methyl-2-oxobutanoic acid + H2O (R04441, EC 4.2.1.9). Catalysed by dihydroxy-acid dehydratase: ilvD (AB1046_08110), ilvD (AB1046_11680).
(5) 3-Methyl-2-oxobutanoic acid <=> L-Valine. Reaction R01214.
(6) New starting compound: 2-Oxobutanoate => (S)-2-Aceto-2-hydroxybutanoate. Pyruvate + 2-Oxobutanoate <=> (S)-2-Aceto-2-hydroxybutanoate + CO2 (R08648, EC 2.2.1.6). Catalysed by acetolactate synthase I/III small subunit: ilvN.
(7) (S)-2-Aceto-2-hydroxybutanoate <=> (R)-3-Hydroxy-3-methyl-2-oxopentanoate (R05069, EC 1.1.1.86). Catalysed by ketol-acid reductoisomerase: ilvC.
(8) (R)-3-Hydroxy-3-methyl-2-oxopentanoate => (R)-2,3-Dihydroxy-3-methylpentanoate. (R)-2,3-Dihydroxy-3-methylpentanoate + NADP+ <=> (R)-3-Hydroxy-3-methyl-2-oxopentanoate + NADPH + H+ (R05068, EC 1.1.1.86). Catalysed by ketol-acid reductoisomerase: ilvC.
(9) (R)-2,3-Dihydroxy-3-methylpentanoate => (S)-3-Methyl-2-oxopentanoic acid. (R)-2,3-Dihydroxy-3-methylpentanoate <=> (S)-3-Methyl-2-oxopentanoic acid + H2O (R05070, EC 4.2.1.9). Catalysed by dihydroxy-acid dehydratase: ilvD.
(10) (S)-3-Methyl-2-oxopentanoic acid <=> L-Isoleucine. Reaction R02199.

Reaction sequence 2 (genes listed for only part of it)
(1) L-Glutamate => N-Acetyl-L-glutamate. Reaction R00259.
(2) N-Acetyl-L-glutamate => N-Acetyl-L-glutamate 5-phosphate. ATP + N-Acetyl-L-glutamate <=> ADP + N-Acetyl-L-glutamate 5-phosphate (R02649, EC 2.7.2.8). Catalysed by acetylglutamate kinase: argB (AB1046_01950).
(3) N-Acetyl-L-glutamate 5-phosphate => N-Acetyl-L-glutamate 5-semialdehyde. N-Acetyl-L-glutamate 5-semialdehyde + Orthophosphate + NADP+ <=> N-Acetyl-L-glutamate 5-phosphate + NADPH + H+ (R03443, EC 1.2.1.38). Catalysed by N-acetyl-gamma-glutamyl-phosphate reductase: argC (AB1046_01940).
(4) N-Acetyl-L-glutamate 5-semialdehyde => N-Acetylornithine. N-Acetylornithine + 2-Oxoglutarate <=> N-Acetyl-L-glutamate 5-semialdehyde + L-Glutamate (R02283, EC 2.6.1.11). Catalysed by acetylornithine/N-succinyldiaminopimelate aminotransferase: AB1046_01955.
(5) N-Acetylornithine => L-Ornithine. Reaction R00669 or R02282.

Reaction sequence 3 (genes listed for only part of it)
(1) Oxaloacetate + Acetyl-CoA => Citrate. Reaction R00351.
(2) Citrate => Isocitrate. Citrate <=> cis-Aconitate + H2O (R01325, EC 4.2.1.3). Catalysed by aconitate hydratase A / 2-methylisocitrate dehydratase: acnA (AB1046_07185). Then: Isocitrate <=> cis-Aconitate + H2O (R01900, EC 4.2.1.3). Catalysed by aconitate hydratase A / 2-methylisocitrate dehydratase: acnA. Alternatively: Citrate <=> Isocitrate (R01324, EC 4.2.1.3). Catalysed by aconitate hydratase A / 2-methylisocitrate dehydratase: acnA.
(3) Isocitrate => 2-Oxoglutarate. Reaction R01899 then R00268 or R00267 or R00709.

Reaction sequence 4 (genes listed for only part of it)
(1) 3-Methyl-2-oxobutanoic acid + Acetyl-CoA => alpha-Isopropylmalate. alpha-Isopropylmalate + CoA <=> Acetyl-CoA + 3-Methyl-2-oxobutanoic acid + H2O (R01213, EC 2.3.3.13). Catalysed by 2-isopropylmalate synthase: leuA (AB1046_10140), cimA (AB1046_11505).
(2) alpha-Isopropylmalate => (2R,3S)-3-Isopropylmalate. alpha-Isopropylmalate <=> 2-Isopropylmaleate + H2O (R03968, EC 4.2.1.33). Catalysed by 3-isopropylmalate/(R)-2-methylmalate dehydratase large subunit: leuC (AB1046_11260); 3-isopropylmalate/(R)-2-methylmalate dehydratase small subunit: leuD (AB1046_11255). Then: (2R,3S)-3-Isopropylmalate <=> 2-Isopropylmaleate + H2O (R04001, EC 4.2.1.33). Catalysed by 3-isopropylmalate/(R)-2-methylmalate dehydratase large subunit: leuC; 3-isopropylmalate/(R)-2-methylmalate dehydratase small subunit: leuD.
(3) (2R,3S)-3-Isopropylmalate => 4-Methyl-2-oxopentanoate. Reaction R04426 then R01652.

Further reactions
* (R)-2-Methylmalate => 2-Methylmaleate. (R)-2-Methylmalate <=> 2-Methylmaleate + H2O (R03896, EC 4.2.1.35). Catalysed by 3-isopropylmalate/(R)-2-methylmalate dehydratase large subunit: leuC; 3-isopropylmalate/(R)-2-methylmalate dehydratase small subunit: leuD.
* 2-Methylmaleate => D-erythro-3-Methylmalate. 2-Methylmaleate + H2O <=> D-erythro-3-Methylmalate (R03898, EC 4.2.1.35). Catalysed by 3-isopropylmalate/(R)-2-methylmalate dehydratase large subunit: leuC; 3-isopropylmalate/(R)-2-methylmalate dehydratase small subunit: leuD.
* 2-Oxoglutarate => Succinyl-CoA. 2-Oxoglutarate + CoA + NAD+ <=> Succinyl-CoA + CO2 + NADH + H+ (R08549, EC 1.2.1.105). Catalysed by dihydrolipoyl dehydrogenase: lpdA (AB1046_08640), lpdA (AB1046_11240); multifunctional 2-oxoglutarate metabolism enzyme: AB1046_21780.
* 2-Oxoadipate => Glutaryl-CoA. 2-Oxoadipate + CoA + NAD+ <=> Glutaryl-CoA + CO2 + NADH + H+ (R01933, EC 1.2.1.-). Catalysed by dihydrolipoyl dehydrogenase: lpdA.
* Pyruvate => Acetyl-CoA. Pyruvate + CoA + NAD+ <=> Acetyl-CoA + CO2 + NADH + H+ (R00209, EC 1.2.1.104). Catalysed by pyruvate dehydrogenase E1 component: aceE (AB1046_09350); dihydrolipoyl dehydrogenase: lpdA; pyruvate dehydrogenase E2 component (dihydrolipoyllysine-residue acetyltransferase): sucB (AB1046_08645).
* 3-Methyl-2-oxobutanoic acid => 2-Methylpropanoyl-CoA. 3-Methyl-2-oxobutanoic acid + CoA + NAD+ <=> 2-Methylpropanoyl-CoA + CO2 + NADH + H+ (R01210, EC 1.2.1.25). Catalysed by 2-oxoisovalerate dehydrogenase E1 component subunit alpha: pdhA (AB1046_05760), pdhA (AB1046_15610); dihydrolipoyl dehydrogenase: lpdA.
* (S)-3-Methyl-2-oxopentanoic acid => (S)-2-Methylbutanoyl-CoA. (S)-3-Methyl-2-oxopentanoic acid + CoA + NAD+ <=> (S)-2-Methylbutanoyl-CoA + CO2 + NADH + H+ (R03171, EC 1.2.1.25). Catalysed by 2-oxoisovalerate dehydrogenase E1 component subunit alpha: pdhA; dihydrolipoyl dehydrogenase: lpdA.
* alpha-Isopropylmalate => (2R,3S)-3-Isopropylmalate. (2R,3S)-3-Isopropylmalate <=> alpha-Isopropylmalate (R10170, EC 4.2.1.33). Catalysed by 3-isopropylmalate/(R)-2-methylmalate dehydratase large subunit: leuC; 3-isopropylmalate/(R)-2-methylmalate dehydratase small subunit: leuD.
* 4-Methyl-2-oxopentanoate => 3-Methylbutanoyl-CoA. 4-Methyl-2-oxopentanoate + CoA + NAD+ <=> 3-Methylbutanoyl-CoA + CO2 + NADH + H+ (R01651, EC 1.2.1.25). Catalysed by 2-oxoisovalerate dehydrogenase E1 component subunit alpha: pdhA; dihydrolipoyl dehydrogenase: lpdA.
* 2-(2'-Methylthio)ethylmalic acid <=> 3-(2'-Methylthio)ethylmalic acid (R08620, EC 4.2.1.170). Catalysed by 3-isopropylmalate/(R)-2-methylmalate dehydratase large subunit: leuC.
* 2-(3'-Methylthio)propylmalic acid <=> 3-(3'-Methylthio)propylmalic acid (R08624, EC 4.2.1.170). Catalysed by 3-isopropylmalate/(R)-2-methylmalate dehydratase large subunit: leuC.
* 2-(4'-Methylthio)butylmalic acid <=> 3-(4'-Methylthio)butylmalic acid (R08628, EC 4.2.1.170). Catalysed by 3-isopropylmalate/(R)-2-methylmalate dehydratase large subunit: leuC.
* 2-(5'-Methylthio)pentylmalic acid <=> 3-(5'-Methylthio)pentylmalic acid (R08634, EC 4.2.1.170). Catalysed by 3-isopropylmalate/(R)-2-methylmalate dehydratase large subunit: leuC.
* 2-(6'-Methylthio)hexylmalic acid <=> 3-(6'-Methylthio)hexylmalic acid (R08641, EC 4.2.1.170). Catalysed by 3-isopropylmalate/(R)-2-methylmalate dehydratase large subunit: leuC.
* 2-(7'-Methylthio)heptylmalic acid <=> 3-(7'-Methylthio)heptylmalic acid (R08645, EC 4.2.1.170). Catalysed by 3-isopropylmalate/(R)-2-methylmalate dehydratase large subunit: leuC.

Name of this pathway: 2-Oxocarboxylic acid metabolism - Promicromonospora sp. Populi
KEGG pathway prou01210
Class: Pathway map

Modules complete in this genome
* Valine/isoleucine biosynthesis, pyruvate => valine / 2-oxobutanoate => isoleucine (M00019)
* Ornithine biosynthesis, glutamate => ornithine (M00028)
* Citrate cycle, first carbon oxidation, oxaloacetate => 2-oxoglutarate (M00010)
* Citrate cycle, second carbon oxidation, 2-oxoglutarate => oxaloacetate (M00011)
* Leucine biosynthesis, 2-oxoisovalerate => 2-oxoisocaproate (M00432)
* Pyruvate oxidation, pyruvate => acetyl-CoA (M00307)
